Lipids in an organism or community that the file does not name
Subsystem of lane821s003044_shovill (franciscozorrilla/soil_auxo), a genome-scale metabolic model of an organism or community that the file does not name. It holds 11 reactions and 9 genes.
The model file names no subsystems; reactions are grouped by the subsystem or pathway that their identifiers have in BiGG, VMH, KEGG or MetaCyc, so a group may be only a fragment of its pathway.

1. Acetyl CoA C acyltransferase  decanoyl CoA, EC 2.3.1.16
   Acetyl-CoA + Decanoyl CoA <=> 3-Oxododecanoyl-CoA + CoA  (cytosol)

2. Acetyl CoA C acyltransferase  dodecanoyl CoA
   Acetyl-CoA + Dodecanoyl CoA n C120CoA <=> 3-Oxotetradecanoyl-CoA + CoA  (cytosol)

3. Acyl CoA dehydrogenase  2 methylbutnoyl CoA, EC 1.3.99.2
   2 2-Methylbutanoyl-CoA + O2 => 2 Trans-2-Methylbut-2-enoyl-CoA + 2 H2O  (cytosol)
   Genes: contig00013_124

4. Acyl CoA dehydrogenase  decanoyl CoA, EC 1.3.99.3
   Decanoyl CoA + NAD+ <=> Trans-Dec-2-enoyl-CoA + H+ + NADH  (cytosol)
   Genes: contig00013_124

5. Acyl CoA dehydrogenase  dodecanoyl CoA
   Dodecanoyl CoA n C120CoA + NAD+ <=> H+ + NADH + Trans Dodec 2 enoyl CoA  (cytosol)
   Genes: contig00013_124

6. 3 hydroxyacyl CoA dehydratase  3 hydroxydodecanoyl CoA, EC 4.2.1.17, 4.2.1.74
   (S)-3-Hydroxydodecanoyl-CoA <=> H2O + Trans Dodec 2 enoyl CoA  (cytosol)
   Genes: contig00001_469 or contig00013_102

7. Acyl-CoA dehydrogenase (hexadecanoyl-CoA)
   NAD+ + Palmitoyl-CoA (n-C16:0CoA) <=> H+ + Trans-Hexadec-2-enoyl-CoA + NADH  (cytosol)
   Genes: contig00013_124

8. Enoyl CoA hydratase  bacterial, EC 4.2.1.17
   2-Methylprop-2-enoyl-CoA + H2O + H+ <=> S 3 Hydroxyisobutyryl CoA C25H38N7O18P3S  (cytosol)
   Genes: contig00001_469 or contig00013_102

9. 3 hydroxyacyl CoA dehydrogenase  acetoacetyl CoA, EC 1.1.1.35
   Acetoacetyl-CoA + H+ + NADH <=> S 3 Hydroxybutyryl CoA + NAD+  (cytosol)
   Genes: contig00001_557

10. 3 hydroxyacyl CoA dehydratase  3 hydroxybutanoyl CoA, EC 4.2.1.150, 4.2.1.17, 4.2.1.55
   S 3 Hydroxybutyryl CoA <=> Crotonoyl-CoA + H2O  (cytosol)
   Genes: contig00001_469 or contig00013_102

11. B-ketoacyl synthetase (n-C14:0), EC 2.3.1.41
   Acetyl-CoA + 17 H+ + 6 Malonyl CoA + 12 NADPH => 6 CO2 + 7 CoA + 5 H2O + 12 NADP+ + Tetradecanoate (n-C14:0)  (cytosol)
   Genes: (contig00007_238 and contig00017_76 and contig00017_79) or (contig00007_211 and contig00007_238 and contig00017_76 and contig00017_79 and contig00018_61)

Genes: contig00013_124, contig00001_469, contig00013_102, contig00001_557, contig00007_238, contig00017_76, contig00017_79, contig00007_211, contig00018_61